iECDH10B_1368 (pascalaldo/bigg_models_data): Glyoxylate Metabolism
Organism: an organism or community that the file does not name
4 reactions and 4 genes.

- H+ + 2 Glyoxylate -> CO2 + 2-Hydroxy-3-oxopropanoate in the cytosol. glyoxalate carboligase (EC 4.1.1.47), encoded by ECDH10B_0463.
- (R)-Glycerate + ATP -> 3-Phospho-D-glycerate + H+ + ADP in the cytosol. glycerate kinase (EC 2.7.1.31), encoded by ECDH10B_0470.
- H+ + Nicotinamide adenine dinucleotide - reduced + Glyoxylate -> Nicotinamide adenine dinucleotide + Glycolate in the cytosol. Glycolate dehydrogenase (NAD) (EC 1.1.1.26, 1.1.1.29, 1.1.1.79), encoded by ECDH10B_3732 or ECDH10B_1105.
- H+ + Glyoxylate + Nicotinamide adenine dinucleotide phosphate - reduced -> Glycolate + Nicotinamide adenine dinucleotide phosphate in the cytosol. Glycolate dehydrogenase (NADP) (EC 1.1.1.79), encoded by ECDH10B_1105 or ECDH10B_3732.

Genes: ECDH10B_0463, ECDH10B_0470, ECDH10B_3732, ECDH10B_1105